Metabolic pathways - Gordonia otitidis (part 5 of 9)
KEGG pathway goi01100
Organism: Gordonia otitidis (Prokaryotes > Bacteria > Actinomycetota > Gordonia)
The steps and any description are KEGG's general ones. This genome's genes are matched to them by orthology.

## Menaquinone biosynthesis, chorismate (+ polyprenyl-PP) => menaquinol (module M00116, partly present)
Step 2: Isochorismate <=> 2-Succinyl-5-enolpyruvyl-6-hydroxy-3-cyclohexene-1-carboxylate. Isochorismate + 2-Oxoglutarate <=> 2-Succinyl-5-enolpyruvyl-6-hydroxy-3-cyclohexene-1-carboxylate + CO2 (R08165, EC 2.2.1.9). Catalysed by 2-succinyl-5-enolpyruvyl-6-hydroxy-3-cyclohexene-1-carboxylate synthase: menD (LK459_14770).
Step 3: 2-Succinyl-5-enolpyruvyl-6-hydroxy-3-cyclohexene-1-carboxylate <=> (1R,6R)-6-Hydroxy-2-succinylcyclohexa-2,4-diene-1-carboxylate. Reaction R08166. No gene is listed for this step.
Step 4: (1R,6R)-6-Hydroxy-2-succinylcyclohexa-2,4-diene-1-carboxylate <=> 2-Succinylbenzoate. 2-Succinylbenzoate + H2O <=> (1R,6R)-6-Hydroxy-2-succinylcyclohexa-2,4-diene-1-carboxylate (R04031, EC 4.2.1.113). Catalysed by o-succinylbenzoate synthase: LK459_15725.
Step 5: 2-Succinylbenzoate <=> 2-Succinylbenzoyl-CoA. ATP + 2-Succinylbenzoate + CoA <=> AMP + Diphosphate + 2-Succinylbenzoyl-CoA (R04030, EC 6.2.1.26). Catalysed by o-succinylbenzoate---CoA ligase: menE (LK459_14690).
Step 6: 2-Succinylbenzoyl-CoA <=> 1,4-Dihydroxy-2-naphthoyl-CoA. 2-Succinylbenzoyl-CoA <=> 1,4-Dihydroxy-2-naphthoyl-CoA + H2O (R07263, EC 4.1.3.36). Catalysed by naphthoate synthase: LK459_04360, LK459_14730.
Step 7: 1,4-Dihydroxy-2-naphthoyl-CoA <=> 1,4-Dihydroxy-2-naphthoate. 1,4-Dihydroxy-2-naphthoyl-CoA + H2O <=> 1,4-Dihydroxy-2-naphthoate + CoA (R07262, EC 3.1.2.28). Catalysed by 1,4-dihydroxy-2-naphthoyl-CoA hydrolase: LK459_20540.
Step 8: 1,4-Dihydroxy-2-naphthoate + all-trans-Polyprenyl diphosphate <=> Demethylmenaquinol. all-trans-Polyprenyl diphosphate + 1,4-Dihydroxy-2-naphthoate <=> Demethylmenaquinol + Diphosphate + CO2 (R10757, EC 2.5.1.74). Catalysed by 1,4-dihydroxy-2-naphthoate polyprenyltransferase: LK459_14475.
Step 9: Demethylmenaquinol <=> Menaquinol. Demethylmenaquinol + S-Adenosyl-L-methionine <=> Menaquinol + S-Adenosyl-L-homocysteine (R09736, EC 2.1.1.163). Catalysed by demethylmenaquinone methyltransferase / 2-methoxy-6-polyprenyl-1,4-benzoquinol methylase: LK459_14785.

## Lysine degradation, bacteria, L-lysine => glutarate => succinate/acetyl-CoA (module M00957, partly present)
Step 1: L-Lysine <=> 5-Aminopentanamide. L-Lysine + Oxygen <=> 5-Aminopentanamide + CO2 + H2O (R00449, EC 1.13.12.2). Catalysed by lysine 2-monooxygenase: LK459_15080.
Step 2: 5-Aminopentanamide <=> 5-Aminopentanoate. 5-Aminopentanamide + H2O <=> 5-Aminopentanoate + Ammonia (R02273, EC 3.5.1.30). Catalysed by 5-aminopentanamidase: LK459_15085.
Step 3: 5-Aminopentanoate <=> 5-Oxopentanoate. 5-Aminopentanoate + 2-Oxoglutarate <=> 5-Oxopentanoate + L-Glutamate (R02274, EC 2.6.1.48). Catalysed by 4-aminobutyrate aminotransferase / (S)-3-amino-2-methylpropionate transaminase / 5-aminovalerate transaminase: gabT.
Step 4: 5-Oxopentanoate <=> Glutarate. 5-Oxopentanoate + NAD+ + H2O <=> Glutarate + NADH + H+ (R02401, EC 1.2.1.20). Catalysed by succinate-semialdehyde dehydrogenase / glutarate-semialdehyde dehydrogenase: LK459_00795, LK459_08290, LK459_13215, LK459_13340, LK459_14295, LK459_20320.
Step 5: Glutarate + 2-Oxoglutarate <=> (S)-2-Hydroxyglutarate + Succinate. Reaction R12216. No gene is listed for this step.
Step 6: (S)-2-Hydroxyglutarate <=> 2-Oxoglutarate. Reaction R12217. No gene is listed for this step.
Step 7: From the product of step 4: Glutarate <=> Glutaryl-CoA. Reaction R13035. No gene is listed for this step.
Step 8: Glutaryl-CoA <=> Crotonoyl-CoA. Glutaryl-CoA + Electron-transferring flavoprotein <=> Crotonoyl-CoA + Reduced electron-transferring flavoprotein + CO2 (R02488, EC 1.3.8.6). Catalysed by glutaryl-CoA dehydrogenase: LK459_04385, LK459_11150.
Step 9: Crotonoyl-CoA <=> (S)-3-Hydroxybutanoyl-CoA. Reaction R03026 (LK459_05410, LK459_18025, LK459_10875), as in step 26 of module M00087.
Step 10: (S)-3-Hydroxybutanoyl-CoA <=> Acetoacetyl-CoA. Reaction R01975 (LK459_10875), as in step 27 of module M00087.
Step 11: Acetoacetyl-CoA <=> Acetyl-CoA. Reaction R00238 (LK459_00930, LK459_02595, LK459_04120, LK459_04700, LK459_10870, LK459_11070, LK459_13640, LK459_13795, LK459_13825, LK459_15280, LK459_04710), as in step 28 of module M00087.

## Cobalamin biosynthesis, cobyrinate a,c-diamide => cobalamin (module M00122, partly present)
Step 1: Cob(II)yrinate a,c diamide <=> Adenosyl cobyrinate a,c diamide. 2 ATP + 2 Cob(II)yrinate a,c diamide + [Reduced NADPH---hemoprotein reductase] <=> 2 Triphosphate + 2 Adenosyl cobyrinate a,c diamide + [Oxidized NADPH---hemoprotein reductase] (R12184, EC 2.5.1.17). Catalysed by cob(I)alamin adenosyltransferase: LK459_01075; cob(I)alamin adenosyltransferase: cobO (LK459_00050).
Step 2: Adenosyl cobyrinate a,c diamide <=> Adenosyl cobyrinate hexaamide. Adenosyl cobyrinate a,c diamide + 4 L-Glutamine + 4 ATP + 4 H2O <=> Adenosyl cobyrinate hexaamide + 4 L-Glutamate + 4 Orthophosphate + 4 ADP (R05225, EC 6.3.5.10). Catalysed by adenosylcobyric acid synthase: LK459_00085.
Step 3: Adenosyl cobyrinate hexaamide <=> Adenosyl cobinamide. ATP + Adenosyl cobyrinate hexaamide + (R)-1-Aminopropan-2-ol <=> ADP + Orthophosphate + Adenosyl cobinamide (R07302, EC 6.3.1.10). Catalysed by adenosylcobinamide-phosphate synthase: LK459_18985.
Step 4: Adenosyl cobinamide <=> Adenosyl cobinamide phosphate. Reaction R05221 or R06558. No gene is listed for this step.
Alternative to steps 3-4: Adenosyl cobyrinate hexaamide <=> Adenosyl cobinamide phosphate. Adenosyl cobyrinate hexaamide + D-1-Aminopropan-2-ol O-phosphate + ATP <=> Adenosyl cobinamide phosphate + ADP + Orthophosphate (R06529, EC 6.3.1.10). Catalysed by adenosylcobinamide-phosphate synthase: LK459_18985.
Step 5: Adenosyl cobinamide phosphate <=> Adenosine-GDP-cobinamide. Reaction R05222. No gene is listed for this step.
Step 6: New starting compound: Dimethylbenzimidazole <=> N1-(5-Phospho-alpha-D-ribosyl)-5,6-dimethylbenzimidazole. Nicotinate D-ribonucleotide + Dimethylbenzimidazole <=> Nicotinate + N1-(5-Phospho-alpha-D-ribosyl)-5,6-dimethylbenzimidazole + H+ (R04148, EC 2.4.2.21). Catalysed by nicotinate-nucleotide--dimethylbenzimidazole phosphoribosyltransferase: cobT (LK459_19175).
Step 7: N1-(5-Phospho-alpha-D-ribosyl)-5,6-dimethylbenzimidazole <=> alpha-Ribazole. N1-(5-Phospho-alpha-D-ribosyl)-5,6-dimethylbenzimidazole + H2O <=> alpha-Ribazole + Orthophosphate (R04594, EC 3.1.3.73). Catalysed by ribonuclease H / adenosylcobalamin/alpha-ribazole phosphatase: LK459_19020.
Step 8: Adenosine-GDP-cobinamide + alpha-Ribazole <=> Cobamide coenzyme. Cobamide coenzyme + GMP <=> Adenosine-GDP-cobinamide + alpha-Ribazole (R05223, EC 2.7.8.26). Catalysed by adenosylcobinamide-GDP ribazoletransferase: LK459_19170.

## Tryptophan biosynthesis, chorismate => tryptophan (module M00023, partly present)
Step 1: Chorismate <=> Anthranilate. Chorismate + Ammonia <=> Anthranilate + Pyruvate + H2O (R00985, EC 4.1.3.27). Catalysed by anthranilate synthase component I: LK459_19740. Alternatively: Chorismate + L-Glutamine <=> Anthranilate + Pyruvate + L-Glutamate (R00986, EC 4.1.3.27). Catalysed by anthranilate synthase component I: LK459_19740.
Step 2: Anthranilate <=> N-(5-Phospho-D-ribosyl)anthranilate. N-(5-Phospho-D-ribosyl)anthranilate + Diphosphate <=> Anthranilate + 5-Phospho-alpha-D-ribose 1-diphosphate (R01073, EC 2.4.2.18). Catalysed by anthranilate phosphoribosyltransferase: trpD (LK459_19250).
Step 3: N-(5-Phospho-D-ribosyl)anthranilate <=> 1-(2-Carboxyphenylamino)-1-deoxy-D-ribulose 5-phosphate (R03509, EC 5.3.1.24). Catalysed by phosphoribosyl isomerase A: priA.
Step 4: 1-(2-Carboxyphenylamino)-1-deoxy-D-ribulose 5-phosphate <=> Indoleglycerol phosphate. 1-(2-Carboxyphenylamino)-1-deoxy-D-ribulose 5-phosphate <=> Indoleglycerol phosphate + CO2 + H2O (R03508, EC 4.1.1.48). Catalysed by indole-3-glycerol phosphate synthase: trpC (LK459_19750).
Step 5: Indoleglycerol phosphate <=> L-Tryptophan. L-Serine + Indoleglycerol phosphate <=> L-Tryptophan + D-Glyceraldehyde 3-phosphate + H2O (R02722, EC 4.2.1.20). Catalysed by tryptophan synthase alpha chain: trpA (LK459_19760); tryptophan synthase beta chain: trpB (LK459_19755); tryptophan synthase beta chain: LK459_09635.

## De novo pyrimidine biosynthesis, glutamine (+ PRPP) => UMP (module M00051, partly present)
Step 1: L-Glutamine <=> Carbamoyl phosphate. 2 ATP + L-Glutamine + HCO3- + H2O <=> 2 ADP + Orthophosphate + L-Glutamate + Carbamoyl phosphate (R00575, EC 6.3.5.5). Catalysed by carbamoyl-phosphate synthase large subunit: carB (LK459_22165); carbamoyl-phosphate synthase small subunit: carA (LK459_22170).
Step 2: Carbamoyl phosphate <=> N-Carbamoyl-L-aspartate. Carbamoyl phosphate + L-Aspartate <=> Orthophosphate + N-Carbamoyl-L-aspartate (R01397, EC 2.1.3.2). Catalysed by aspartate carbamoyltransferase catalytic subunit: LK459_22185.
Step 3: N-Carbamoyl-L-aspartate <=> (S)-Dihydroorotate. (S)-Dihydroorotate + H2O <=> N-Carbamoyl-L-aspartate (R01993, EC 3.5.2.3). Catalysed by dihydroorotase: LK459_22180.
Step 4: (S)-Dihydroorotate <=> Orotate. (S)-Dihydroorotate + Quinone <=> Orotate + Hydroquinone (R01868, EC 1.3.5.2). Catalysed by dihydroorotate dehydrogenase: LK459_21615.
Step 5: Orotate + 5-Phospho-alpha-D-ribose 1-diphosphate <=> Orotidine 5'-phosphate. Orotidine 5'-phosphate + Diphosphate <=> Orotate + 5-Phospho-alpha-D-ribose 1-diphosphate (R01870, EC 2.4.2.10). Catalysed by orotate phosphoribosyltransferase: pyrE (LK459_13240).
Step 6: Orotidine 5'-phosphate <=> UMP. Orotidine 5'-phosphate <=> UMP + CO2 (R00965, EC 4.1.1.23). Catalysed by orotidine-5'-phosphate decarboxylase: pyrF (LK459_22160).

## F420 biosynthesis, archaea (module M00378, partly present)
Step 1: 5-Amino-6-(1-D-ribitylamino)uracil <=> 5-Amino-5-(4-hydroxybenzyl)-6-(D-ribitylimino)-5,6-dihydrouracil. 5-Amino-6-(1-D-ribitylamino)uracil + L-Tyrosine + S-Adenosyl-L-methionine <=> 5-Amino-5-(4-hydroxybenzyl)-6-(D-ribitylimino)-5,6-dihydrouracil + Iminoglycine + L-Methionine + 5'-Deoxyadenosine (R12161, EC 2.5.1.147). Catalysed by FO synthase: cofG (LK459_17770).
Step 2: 5-Amino-5-(4-hydroxybenzyl)-6-(D-ribitylimino)-5,6-dihydrouracil <=> 7,8-Didemethyl-8-hydroxy-5-deazariboflavin. 5-Amino-5-(4-hydroxybenzyl)-6-(D-ribitylimino)-5,6-dihydrouracil + S-Adenosyl-L-methionine <=> 7,8-Didemethyl-8-hydroxy-5-deazariboflavin + Ammonia + L-Methionine + 5'-Deoxyadenosine (R12162, EC 4.3.1.32). Catalysed by FO synthase: cofG.
Step 3: New starting compound: (2S)-2-Phospholactate <=> (2S)-Lactyl-2-diphospho-5'-guanosine. (2S)-2-Phospholactate + GTP <=> (2S)-Lactyl-2-diphospho-5'-guanosine + Diphosphate (R09397, EC 2.7.7.68). Catalysed by 2-phospho-L-lactate/phosphoenolpyruvate guanylyltransferase: cofC (LK459_18355).
Step 4: (2S)-Lactyl-2-diphospho-5'-guanosine + 7,8-Didemethyl-8-hydroxy-5-deazariboflavin <=> Coenzyme F420-0. 7,8-Didemethyl-8-hydroxy-5-deazariboflavin + (2S)-Lactyl-2-diphospho-5'-guanosine <=> Coenzyme F420-0 + GMP (R09398, EC 2.7.8.28). Catalysed by LPPG:FO 2-phospho-L-lactate transferase: cofD (LK459_17880).
Step 5: Coenzyme F420-0 <=> Coenzyme F420-1. Coenzyme F420-0 + GTP + L-Glutamate <=> Coenzyme F420-1 + GDP + Orthophosphate (R09399, EC 6.3.2.31). Catalysed by dehydro coenzyme F420 reductase / coenzyme F420-0:L-glutamate ligase / coenzyme F420-1:gamma-L-glutamate ligase: LK459_17875.
Step 6: Coenzyme F420-1 <=> Coenzyme F420. Coenzyme F420-1 + GTP + L-Glutamate <=> Coenzyme F420 + GDP + Orthophosphate (R09400, EC 6.3.2.34). Catalysed by dehydro coenzyme F420 reductase / coenzyme F420-0:L-glutamate ligase / coenzyme F420-1:gamma-L-glutamate ligase: LK459_17875.

## Xylene degradation, xylene => methylbenzoate (module M00537, partly present)
Step 1: p-Xylene <=> 4-Methylbenzyl alcohol. Reaction R05288. No gene is listed for this step.
Step 2: 4-Methylbenzyl alcohol <=> p-Tolualdehyde. 4-Methylbenzyl alcohol + NAD+ <=> p-Tolualdehyde + NADH + H+ (R05282, EC 1.1.1.90). Catalysed by aryl-alcohol dehydrogenase: LK459_08620, LK459_13050.
Step 3: p-Tolualdehyde <=> Toluate. p-Tolualdehyde + NADP+ + H2O <=> Toluate + NADPH + H+ (R05289, EC 1.2.1.28). Catalysed by benzaldehyde dehydrogenase (NAD): LK459_20260.
Step 4: New starting compound: o-Xylene <=> 2-Methylbenzyl alcohol. Reaction R05442. No gene is listed for this step.
Step 5: 2-Methylbenzyl alcohol <=> 2-Methylbenzaldehyde. 2-Methylbenzyl alcohol + NAD+ <=> 2-Methylbenzaldehyde + NADH + H+ (R05348, EC 1.1.1.90). Catalysed by aryl-alcohol dehydrogenase: LK459_08620, LK459_13050.
Step 6: 2-Methylbenzaldehyde <=> o-Toluate. 2-Methylbenzaldehyde + NADP+ + H2O <=> o-Toluate + NADPH + H+ (R05663, EC 1.2.1.28). Catalysed by benzaldehyde dehydrogenase (NAD): LK459_20260.
Step 7: New starting compound: m-Xylene <=> 3-Methylbenzyl alcohol. Reaction R05443. No gene is listed for this step.
Step 8: 3-Methylbenzyl alcohol <=> 3-Methylbenzaldehyde. 3-Methylbenzyl alcohol + NAD+ <=> 3-Methylbenzaldehyde + NADH + H+ (R05347, EC 1.1.1.90). Catalysed by aryl-alcohol dehydrogenase: LK459_08620, LK459_13050.
Step 9: 3-Methylbenzaldehyde <=> m-Methylbenzoate. 3-Methylbenzaldehyde + NADP+ + H2O <=> m-Methylbenzoate + NADPH + H+ (R05664, EC 1.2.1.28). Catalysed by benzaldehyde dehydrogenase (NAD): LK459_20260.

## Thiamine biosynthesis, prokaryotes, AIR (+ DXP/glycine) => TMP/TPP (module M00895, partly present)
Step 1: Sulfur-carrier protein <=> Adenylyl-[sulfur-carrier protein]. Reaction R07459. No gene is listed for this step.
Step 2: Adenylyl-[sulfur-carrier protein] <=> Thiocarboxy-[sulfur-carrier protein]. Reaction R07461. No gene is listed for this step.
Step 3: New starting compound: Glycine <=> Iminoglycine. Glycine + Oxygen <=> Iminoglycine + Hydrogen peroxide (R07463, EC 1.4.3.19). Catalysed by glycine oxidase: LK459_11240.
Step 4: 1-Deoxy-D-xylulose 5-phosphate + Iminoglycine + Thiocarboxy-[sulfur-carrier protein] <=> 2-[(2R,5Z)-2-Carboxy-4-methylthiazol-5(2H)-ylidene]ethyl phosphate. 1-Deoxy-D-xylulose 5-phosphate + Iminoglycine + Thiocarboxy-[sulfur-carrier protein] <=> 2-[(2R,5Z)-2-Carboxy-4-methylthiazol-5(2H)-ylidene]ethyl phosphate + Sulfur-carrier protein + 2 H2O (R10247, EC 2.8.1.10). Catalysed by thiazole synthase: LK459_11250.
Step 5: 2-[(2R,5Z)-2-Carboxy-4-methylthiazol-5(2H)-ylidene]ethyl phosphate <=> 2-(2-Carboxy-4-methylthiazol-5-yl)ethyl phosphate. Reaction R09977. No gene is listed for this step.
Step 6: New starting compound: Aminoimidazole ribotide <=> 4-Amino-2-methyl-5-(phosphooxymethyl)pyrimidine. Aminoimidazole ribotide + S-Adenosyl-L-methionine <=> 4-Amino-2-methyl-5-(phosphooxymethyl)pyrimidine + 5'-Deoxyadenosine + L-Methionine + Formate + CO (R03472, EC 4.1.99.17). Catalysed by phosphomethylpyrimidine synthase: thiC (LK459_06335).
Step 7: 4-Amino-2-methyl-5-(phosphooxymethyl)pyrimidine <=> 4-Amino-5-hydroxymethyl-2-methylpyrimidine diphosphate. ATP + 4-Amino-2-methyl-5-(phosphooxymethyl)pyrimidine <=> ADP + 4-Amino-5-hydroxymethyl-2-methylpyrimidine diphosphate (R04509, EC 2.7.4.7). Catalysed by hydroxymethylpyrimidine/phosphomethylpyrimidine kinase: thiD (LK459_06340).
Step 8: 4-Amino-5-hydroxymethyl-2-methylpyrimidine diphosphate + 2-(2-Carboxy-4-methylthiazol-5-yl)ethyl phosphate <=> Thiamin monophosphate. 4-Amino-5-hydroxymethyl-2-methylpyrimidine diphosphate + 2-(2-Carboxy-4-methylthiazol-5-yl)ethyl phosphate <=> Thiamin monophosphate + Diphosphate + CO2 (R10712, EC 2.5.1.3). Catalysed by thiamine-phosphate pyrophosphorylase: thiE (LK459_11235).
Step 9: Thiamin monophosphate <=> Thiamin diphosphate. ATP + Thiamin monophosphate <=> ADP + Thiamin diphosphate (R00617, EC 2.7.4.16). Catalysed by thiamine-monophosphate kinase: thiL (LK459_18375).

## Purine degradation, xanthine => urea (module M00546, partly present)
Step 1: Xanthine <=> Urate. Reaction R02103 or R02107. No gene is listed for this step.
Step 2: Urate <=> 5-Hydroxyisourate. Urate + NADH + H+ + Oxygen <=> 5-Hydroxyisourate + NAD+ + H2O (R09514, EC 1.14.13.113). Catalysed by FAD-dependent urate hydroxylase: hpxO (LK459_17920).
Step 3: 5-Hydroxyisourate <=> 5-Hydroxy-2-oxo-4-ureido-2,5-dihydro-1H-imidazole-5-carboxylate. 5-Hydroxyisourate + H2O <=> 5-Hydroxy-2-oxo-4-ureido-2,5-dihydro-1H-imidazole-5-carboxylate (R06601, EC 3.5.2.17). Catalysed by 5-hydroxyisourate hydrolase: uraH (LK459_01575).
Step 4: 5-Hydroxy-2-oxo-4-ureido-2,5-dihydro-1H-imidazole-5-carboxylate <=> (S)-Allantoin. 5-Hydroxy-2-oxo-4-ureido-2,5-dihydro-1H-imidazole-5-carboxylate <=> (S)-Allantoin + CO2 (R06604, EC 4.1.1.97). Catalysed by 2-oxo-4-hydroxy-4-carboxy-5-ureidoimidazoline decarboxylase: uraD (LK459_01570).
Step 5: (S)-Allantoin <=> Allantoate. (S)-Allantoin + H2O <=> Allantoate (R02425, EC 3.5.2.5). Catalysed by allantoinase: puuE (LK459_00170).
Step 6: Allantoate <=> Urea. Allantoate + H2O <=> (S)-Ureidoglycolate + Urea (R02422, EC 3.5.3.4). Catalysed by allantoicase: alc (LK459_13465).

## Trehalose biosynthesis, D-glucose-1P => trehalose (module M00565, partly present)
Step 1: D-Glucose 1-phosphate <=> ADP-glucose. Reaction R00948 (glgC), as in step 3 of module M00854.
Step 2: ADP-glucose <=> Amylose. Reaction R02421. No gene is listed for this step.
Step 3: Amylose <=> Starch. Reaction R02110 (glgB, LK459_18070), as in step 5 of module M00854.
Step 4: Starch <=> Maltodextrin. Starch + n H2O <=> (n+1) Maltodextrin (R11261, EC 3.2.1.68). Catalysed by isoamylase: glgX (LK459_18930), glgX (LK459_19605).
Step 5: Maltodextrin <=> 1-alpha-D-[(1->4)-alpha-D-Glucosyl](n-1)-alpha-D-glucopyranoside (R01824, EC 5.4.99.15). Catalysed by (1->4)-alpha-D-glucan 1-alpha-D-glucosylmutase: treY (LK459_19600).
Step 6: 1-alpha-D-[(1->4)-alpha-D-Glucosyl](n-1)-alpha-D-glucopyranoside <=> alpha,alpha-Trehalose. 1-alpha-D-[(1->4)-alpha-D-Glucosyl](n-1)-alpha-D-glucopyranoside + H2O <=> alpha,alpha-Trehalose + Maltodextrin (R11256, EC 3.2.1.141). Catalysed by maltooligosyltrehalose trehalohydrolase: treZ (LK459_19550).

## Leucine degradation, leucine => acetoacetate + acetyl-CoA (module M00036, partly present)
Step 1: L-Leucine <=> 4-Methyl-2-oxopentanoate. L-Leucine + 2-Oxoglutarate <=> 4-Methyl-2-oxopentanoate + L-Glutamate (R01090, EC 2.6.1.42). Catalysed by branched-chain amino acid aminotransferase: LK459_19165.
Step 2: 4-Methyl-2-oxopentanoate + Enzyme N6-(lipoyl)lysine => [Dihydrolipoyllysine-residue (2-methylpropanoyl)transferase] S-(3-methylbutanoyl)dihydrolipoyllysine. Reaction R07601 then R07602. No gene is listed for this step.
Step 3: [Dihydrolipoyllysine-residue (2-methylpropanoyl)transferase] S-(3-methylbutanoyl)dihydrolipoyllysine <=> 3-Methylbutanoyl-CoA + Enzyme N6-(dihydrolipoyl)lysine. Reaction R04097. No gene is listed for this step.
Step 4: Enzyme N6-(dihydrolipoyl)lysine <=> Enzyme N6-(lipoyl)lysine. Reaction R07618 (lpdA), as in step 6 of module M00009.
Step 5: From the product of step 3: 3-Methylbutanoyl-CoA <=> 3-Methylcrotonyl-CoA. 3-Methylbutanoyl-CoA + FAD <=> 3-Methylcrotonyl-CoA + FADH2 (R04095, EC 1.3.8.7). Catalysed by acyl-CoA dehydrogenase: LK459_02340, LK459_09530, LK459_10790, LK459_14400, LK459_15425, LK459_17065, LK459_21030.
Step 6: 3-Methylcrotonyl-CoA <=> 3-Methylglutaconyl-CoA. ATP + 3-Methylcrotonyl-CoA + HCO3- <=> ADP + Orthophosphate + 3-Methylglutaconyl-CoA (R04138, EC 6.4.1.4). Catalysed by 3-methylcrotonyl-CoA carboxylase alpha subunit: LK459_03755; 3-methylcrotonyl-CoA carboxylase beta subunit: LK459_03760.
Step 7: 3-Methylglutaconyl-CoA <=> (S)-3-Hydroxy-3-methylglutaryl-CoA. Reaction R02085. No gene is listed for this step.
Step 8: (S)-3-Hydroxy-3-methylglutaryl-CoA <=> Acetoacetate. Reaction R01360. No gene is listed for this step.

## Molybdenum cofactor biosynthesis, GTP => molybdenum cofactor (module M00880, partly present)
Step 1: GTP <=> (8S)-3',8-Cyclo-7,8-dihydroguanosine 5'-triphosphate. GTP + S-Adenosyl-L-methionine + Reduced acceptor <=> (8S)-3',8-Cyclo-7,8-dihydroguanosine 5'-triphosphate + 5'-Deoxyadenosine + L-Methionine + Acceptor (R09394, EC 4.1.99.22). Catalysed by GTP 3',8-cyclase: moaA (LK459_04450).
Step 2: (8S)-3',8-Cyclo-7,8-dihydroguanosine 5'-triphosphate <=> Precursor Z. (8S)-3',8-Cyclo-7,8-dihydroguanosine 5'-triphosphate + H2O <=> Precursor Z + Diphosphate (R11372, EC 4.6.1.17). Catalysed by cyclic pyranopterin monophosphate synthase: moaC (LK459_04475).
Step 3: Precursor Z <=> Molybdopterin. Precursor Z + 2 Thiocarboxy-[sulfur-carrier protein] <=> Molybdopterin + 2 Sulfur-carrier protein (R09395, EC 2.8.1.12). Catalysed by molybdopterin synthase catalytic subunit: LK459_04465.
Step 4: Molybdopterin <=> Adenylated molybdopterin. Reaction R09726. No gene is listed for this step.
Step 5: Adenylated molybdopterin <=> Molybdoenzyme molybdenum cofactor. Adenylated molybdopterin + Molybdate <=> Molybdoenzyme molybdenum cofactor + AMP + H2O (R09735, EC 2.10.1.1). Catalysed by molybdopterin molybdotransferase: LK459_03555, LK459_06205.

## Adenine ribonucleotide degradation, AMP => Urate (module M00958, partly present)
Step 1: AMP <=> IMP. Reaction R00181. No gene is listed for this step.
Step 2: IMP <=> Inosine. IMP + H2O <=> Inosine + Orthophosphate (R01126, EC 3.1.3.5). Catalysed by 5'-nucleotidase: LK459_06345; 5'/3'-nucleotidase: LK459_08985.
Step 3: From the substrate of step 1: AMP <=> Adenosine. AMP + H2O <=> Adenosine + Orthophosphate (R00183, EC 3.1.3.5). Catalysed by 5'-nucleotidase: LK459_06345; 5'/3'-nucleotidase: LK459_08985.
Step 4: Adenosine <=> Inosine. Adenosine + H2O <=> Inosine + Ammonia (R01560, EC 3.5.4.4). Catalysed by adenosine deaminase: LK459_01785; purine-nucleoside/S-methyl-5'-thioadenosine phosphorylase / adenosine deaminase: pgeF (LK459_19450).
Step 5: Inosine <=> Hypoxanthine. Inosine + Orthophosphate <=> Hypoxanthine + alpha-D-Ribose 1-phosphate (R01863, EC 2.4.2.1). Catalysed by purine-nucleoside phosphorylase: LK459_01745; purine-nucleoside/S-methyl-5'-thioadenosine phosphorylase / adenosine deaminase: pgeF.
Step 6: Hypoxanthine <=> Xanthine. Reaction R01768 or R01769. No gene is listed for this step.
Step 7: Xanthine <=> Urate. Reaction R02103 or R02107. No gene is listed for this step.

## Phenylalanine biosynthesis, chorismate => phenylpyruvate => phenylalanine (module M00024, partly present)
Step 1: Chorismate <=> Prephenate (R01715, EC 5.4.99.5). Catalysed by chorismate mutase: LK459_03820.
Step 2: Prephenate <=> Phenylpyruvate. Prephenate <=> Phenylpyruvate + H2O + CO2 (R01373, EC 4.2.1.51). Catalysed by prephenate dehydratase: pheA (LK459_08110).
Step 3: Phenylpyruvate <=> L-Phenylalanine. L-Phenylalanine + 2-Oxoglutarate <=> Phenylpyruvate + L-Glutamate (R00694, EC 2.6.1.9). Catalysed by histidinol-phosphate aminotransferase: hisC, LK459_12900, cobC, LK459_19695.

## Tyrosine biosynthesis, chorismate => HPP => tyrosine (module M00025, partly present)
Step 1: Chorismate <=> Prephenate. Reaction R01715 (LK459_03820), as in step 1 of module M00024.
Step 2: Prephenate <=> 3-(4-Hydroxyphenyl)pyruvate. Prephenate + NAD+ <=> 3-(4-Hydroxyphenyl)pyruvate + CO2 + NADH + H+ (R01728, EC 1.3.1.12). Catalysed by prephenate dehydrogenase: LK459_07285.
Step 3: 3-(4-Hydroxyphenyl)pyruvate <=> L-Tyrosine. L-Tyrosine + 2-Oxoglutarate <=> 3-(4-Hydroxyphenyl)pyruvate + L-Glutamate (R00734, EC 2.6.1.9). Catalysed by histidinol-phosphate aminotransferase: hisC, LK459_12900, cobC, LK459_19695.

## C1-unit interconversion, prokaryotes (module M00140, partly present)
Step 1: Tetrahydrofolate <=> 5,10-Methylenetetrahydrofolate. Reaction R00945 (LK459_02385), as in step 4 of module M00975.
Step 2: 5,10-Methylenetetrahydrofolate <=> 5,10-Methenyltetrahydrofolate. 5,10-Methylenetetrahydrofolate + NADP+ <=> 5,10-Methenyltetrahydrofolate + NADPH (R01220, EC 1.5.1.5). Catalysed by methylenetetrahydrofolate dehydrogenase (NADP+) / methenyltetrahydrofolate cyclohydrolase: LK459_01925.
Step 3: 5,10-Methenyltetrahydrofolate <=> 10-Formyltetrahydrofolate. 5,10-Methenyltetrahydrofolate + H2O <=> 10-Formyltetrahydrofolate + H+ (R01655, EC 3.5.4.9). Catalysed by methylenetetrahydrofolate dehydrogenase (NADP+) / methenyltetrahydrofolate cyclohydrolase: LK459_01925.
Step 4: 10-Formyltetrahydrofolate <=> Tetrahydrofolate. Reaction R00943. No gene is listed for this step.

## Isoleucine biosynthesis, pyruvate => 2-oxobutanoate (module M00535, partly present)
Step 1: Pyruvate <=> (R)-2-Methylmalate. Reaction R07399. No gene is listed for this step.
Step 2: (R)-2-Methylmalate <=> 2-Methylmaleate. (R)-2-Methylmalate <=> 2-Methylmaleate + H2O (R03896, EC 4.2.1.35). Catalysed by 3-isopropylmalate/(R)-2-methylmalate dehydratase large subunit: leuC; 3-isopropylmalate/(R)-2-methylmalate dehydratase small subunit: leuD.
Step 3: 2-Methylmaleate <=> D-erythro-3-Methylmalate. 2-Methylmaleate + H2O <=> D-erythro-3-Methylmalate (R03898, EC 4.2.1.35). Catalysed by 3-isopropylmalate/(R)-2-methylmalate dehydratase large subunit: leuC; 3-isopropylmalate/(R)-2-methylmalate dehydratase small subunit: leuD.
Step 4: D-erythro-3-Methylmalate <=> 2-Oxobutanoate. 2-Oxobutanoate + CO2 + NADH + H+ <=> D-erythro-3-Methylmalate + NAD+ (R00994, EC 1.1.1.85). Catalysed by 3-isopropylmalate dehydrogenase: LK459_18275, LK459_19950.

## Catechol ortho-cleavage, catechol => 3-oxoadipate (module M00568, partly present)
Step 1: Catechol <=> cis,cis-Muconate. Catechol + Oxygen <=> cis,cis-Muconate (R00817, EC 1.13.11.1). Catalysed by catechol 1,2-dioxygenase: catA (LK459_04085).
Step 2: cis,cis-Muconate <=> (S)-5-Oxo-2,5-dihydrofuran-2-acetate. Reaction R06989. No gene is listed for this step.
Step 3: (S)-5-Oxo-2,5-dihydrofuran-2-acetate <=> 2-Oxo-2,3-dihydrofuran-5-acetate (R06990, EC 5.3.3.4). Catalysed by muconolactone D-isomerase: catC (LK459_04090).
Step 4: 2-Oxo-2,3-dihydrofuran-5-acetate <=> 3-Oxoadipate. 2-Oxo-2,3-dihydrofuran-5-acetate + H2O <=> 3-Oxoadipate (R02991, EC 3.1.1.24). Catalysed by 3-oxoadipate enol-lactonase: pcaD (LK459_04115).

## Guanine ribonucleotide degradation, GMP => Urate (module M00959, partly present)
Step 1: GMP <=> Guanosine. GMP + H2O <=> Guanosine + Orthophosphate (R01227, EC 3.1.3.5). Catalysed by 5'-nucleotidase: LK459_06345; 5'/3'-nucleotidase: LK459_08985.
Step 2: Guanosine <=> Guanine. Guanosine + Orthophosphate <=> Guanine + alpha-D-Ribose 1-phosphate (R02147, EC 2.4.2.1). Catalysed by purine-nucleoside phosphorylase: LK459_01745; purine-nucleoside/S-methyl-5'-thioadenosine phosphorylase / adenosine deaminase: pgeF.
Step 3: Guanine <=> Xanthine. Guanine + H2O <=> Xanthine + Ammonia (R01676, EC 3.5.4.3). Catalysed by guanine deaminase: LK459_11285.
Step 4: Xanthine <=> Urate. Reaction R02103 or R02107. No gene is listed for this step.

## Thiamine salvage pathway, HMP/HET => TMP (module M00899, partly present)
Step 1: 5-(2-Hydroxyethyl)-4-methylthiazole <=> 4-Methyl-5-(2-phosphooxyethyl)thiazole. Reaction R04448. No gene is listed for this step.
Step 2: New starting compound: 4-Amino-5-hydroxymethyl-2-methylpyrimidine <=> 4-Amino-2-methyl-5-(phosphooxymethyl)pyrimidine. ATP + 4-Amino-5-hydroxymethyl-2-methylpyrimidine <=> ADP + 4-Amino-2-methyl-5-(phosphooxymethyl)pyrimidine (R03471, EC 2.7.1.49). Catalysed by hydroxymethylpyrimidine/phosphomethylpyrimidine kinase: thiD.
Step 3: 4-Amino-2-methyl-5-(phosphooxymethyl)pyrimidine <=> 4-Amino-5-hydroxymethyl-2-methylpyrimidine diphosphate. Reaction R04509 (thiD), as in step 7 of module M00895.
Step 4: 4-Amino-5-hydroxymethyl-2-methylpyrimidine diphosphate + 4-Methyl-5-(2-phosphooxyethyl)thiazole <=> Thiamin monophosphate. 4-Amino-5-hydroxymethyl-2-methylpyrimidine diphosphate + 4-Methyl-5-(2-phosphooxyethyl)thiazole <=> Diphosphate + Thiamin monophosphate (R03223, EC 2.5.1.3). Catalysed by thiamine-phosphate pyrophosphorylase: thiE.

## Toluene degradation, toluene => benzoate (module M00538, partly present)
Step 1: Toluene <=> Benzyl alcohol. Reaction R02550. No gene is listed for this step.
Step 2: Benzyl alcohol <=> Benzaldehyde. Benzyl alcohol + NAD+ <=> Benzaldehyde + NADH + H+ (R01763, EC 1.1.1.90). Catalysed by aryl-alcohol dehydrogenase: LK459_08620, LK459_13050.
Step 3: Benzaldehyde <=> Benzoate. Benzaldehyde + NAD+ + H2O <=> Benzoate + NADH + H+ (R01419, EC 1.2.1.28). Catalysed by benzaldehyde dehydrogenase (NAD): LK459_20260.

## Glycogen degradation, glycogen => glucose-6P (module M00855, partly present)
Step 1: Starch <=> D-Glucose 1-phosphate. Starch + Orthophosphate <=> Amylose + D-Glucose 1-phosphate (R02111, EC 2.4.1.1). Catalysed by glycogen phosphorylase: glgP (LK459_21510); 4-alpha-glucanotransferase: malQ (LK459_16820).
Step 2: D-Glucose 1-phosphate <=> D-Glucose 6-phosphate (R08639, EC 5.4.2.2). Catalysed by phosphoglucomutase: pgm.

## Zeaxanthin biosynthesis, lycopene => beta-carotene => zeaxanthin (module M01045, partly present)
Step 1: Lycopene <=> gamma-Carotene (R05341, EC 5.5.1.19). Catalysed by lycopene beta-cyclase: LK459_21860.
Step 2: gamma-Carotene <=> beta-Carotene (R03824, EC 5.5.1.19). Catalysed by lycopene beta-cyclase: LK459_21860.
Step 3: beta-Carotene => beta-Cryptoxanthin. Reaction R07558. No gene is listed for this step.
Step 4: beta-Cryptoxanthin => Zeaxanthin. Reaction R07559. No gene is listed for this step.

## Further reactions
Obtusifoliol <=> 4alpha-Methyl-5alpha-ergosta-8,14,24(28)-trien-3beta-ol. Obtusifoliol + 3 [Reduced NADPH---hemoprotein reductase] + 3 Oxygen <=> 4alpha-Methyl-5alpha-ergosta-8,14,24(28)-trien-3beta-ol + Formate + 3 [Oxidized NADPH---hemoprotein reductase] + 4 H2O (R05731, EC 1.14.14.154). Catalysed by sterol 14alpha-demethylase: LK459_15350.
3-Hydroxypropionyl-CoA <=> Propenoyl-CoA. 3-Hydroxypropionyl-CoA <=> Propenoyl-CoA + H2O (R03045, EC 4.2.1.17). Catalysed by enoyl-CoA hydratase: LK459_05410, LK459_18025; 3-hydroxyacyl-CoA dehydrogenase / enoyl-CoA hydratase / 3-hydroxybutyryl-CoA epimerase: LK459_10875.
Propenoyl-CoA <=> Propanoyl-CoA. Propanoyl-CoA + NADP+ <=> Propenoyl-CoA + NADPH + H+ (R00919, EC 1.3.1.-). Catalysed by acrylyl-CoA reductase (NADPH): LK459_12990.
